Isoquinoline alkaloid biosynthesis in Bacillus cereus HuA2 9
Subsystem of AGORA2 Bacillus cereus HuA2 9, a genome-scale metabolic model of Bacillus cereus HuA2 9, version 2.01. It holds 4 reactions and 4 genes.

1. (R)-reticuline:NADP+ oxidoreductase
   1,2-Dehydroreticulinium + NADPH <-> NADP+ + (R)-Reticuline  (cytosol)
   Genes: IG9_RS00185

2. S-Adenosyl-L-methionine:unsaturated-phospholipid methyltransferase
   S-Adenosyl-L-methionine + Phospholipid olefinic fatty acid <-> S-Adenosyl-L-homocysteine + H+ + Phospholipid methylene fatty acid  (cytosol)
   Genes: IG9_RS17170

3. S-Adenosyl-L-methionine: Avermectin B2a aglycone methyltransferase
   Avermectin B2a aglycone + S-Adenosyl-L-methionine <-> S-Adenosyl-L-homocysteine + Avermectin A2a aglycone + H+  (cytosol)
   Genes: WP_016093068.1 or IG9_RS18675

4. S-adenosyl-L-homocysteine:Norgalanthamine N-methyltransferase
   S-Adenosyl-L-methionine + Epinorgalanthamine <-> S-Adenosyl-L-homocysteine + Galanthamine + H+  (cytosol)
   Genes: IG9_RS18675 or WP_016093068.1